One subsystem of MAG1 (Sahak212/metabolic_models), a genome-scale metabolic model of an organism or community that the file does not name: 17 reactions and 2 genes.

reaction | equation | compartment | EC | gene rule | PMID
Adenosine 5'-monophosphate phosphohydrolase | H2O + AMP -> Phosphate + Adenosine | cytosol | 3.1.3.5 | gnl_Prokka_MAG1_2_2034367_2033597 | -
Cytidine-5'-monophosphate phosphohydrolase | H2O + CMP -> Phosphate + Cytidine | cytosol | 3.1.3.5 | gnl_Prokka_MAG1_2_2034367_2033597 | -
Uridine 5'-monophosphate phosphohydrolase | H2O + UMP -> Phosphate + Uridine | cytosol | 3.1.3.5 | gnl_Prokka_MAG1_2_2034367_2033597 | -
Inosine 5'-monophosphate phosphohydrolase | H2O + IMP -> Phosphate + Inosine | cytosol | 3.1.3.5 | gnl_Prokka_MAG1_2_2034367_2033597 | -
IMP:NAD+ oxidoreductase | H2O + NAD + IMP <-> H+ + NADH + XMP | cytosol | 1.1.1.205, 1.2.1.14 | gnl_Prokka_MAG1_2_1741874_1740459 | -
Xanthosine 5'-phosphate phosphohydrolase | H2O + XMP -> Phosphate + Xanthosine | cytosol | 3.1.3.5 | gnl_Prokka_MAG1_2_2034367_2033597 | -
Guanosine 5'-monophosphate phosphohydrolase | H2O + GMP -> Phosphate + Guanosine | cytosol | 3.1.3.5 | gnl_Prokka_MAG1_2_2034367_2033597 | -
Thymidylate 5'-phosphohydrolase | H2O + dTMP -> Phosphate + Thymidine | cytosol | 3.1.3.5 | gnl_Prokka_MAG1_2_2034367_2033597 | -
2'-Deoxycytidine 5'-monophosphate phosphohydrolase | H2O + dCMP -> Phosphate + Deoxycytidine | cytosol | 3.1.3.5 | gnl_Prokka_MAG1_2_2034367_2033597 | -
2'-Deoxyguanosine 5'-monophosphate phosphohydrolase | H2O + dGMP -> Phosphate + Deoxyguanosine | cytosol | 3.1.3.5 | gnl_Prokka_MAG1_2_2034367_2033597 | -
2'-Deoxyadenosine 5'-monophosphate phosphohydrolase | H2O + dAMP -> Phosphate + Deoxyadenosine | cytosol | 3.1.3.5 | gnl_Prokka_MAG1_2_2034367_2033597 | -
2'-Deoxyuridine 5'-monophosphate phosphohydrolase | H2O + dUMP -> Phosphate + Deoxyuridine | cytosol | 3.1.3.5 | gnl_Prokka_MAG1_2_2034367_2033597 | -
Nicotinamide ribonucleotide phosphohydrolase | H2O + Nicotinamide ribonucleotide -> Phosphate + N-Ribosylnicotinamide | cytosol | 3.1.3.5 | gnl_Prokka_MAG1_2_2034367_2033597 | -
Nicotinate D-ribonucleotide phosphohydrolase | H2O + Nicotinate ribonucleotide -> Phosphate + Nicotinate D-ribonucleoside | cytosol | 3.1.3.5 | gnl_Prokka_MAG1_2_2034367_2033597 | -
5'-ribonucleotide phosphohydrolase | H2O + 5'-Ribonucleotide -> H+ + Phosphate + Ribonucleoside | cytosol | 3.1.3.5 | gnl_Prokka_MAG1_2_2034367_2033597 | -
5'-nucleotidase (dIMP) | H2O + dIMP -> Phosphate + Deoxyinosine | cytosol | 3.1.3.5 | gnl_Prokka_MAG1_2_2034367_2033597 | -
6-thioinosine 5'-monophosphate:NAD+ oxidoreductase | H2O + NAD + 6-Thioinosine 5'-monophosphate <-> H+ + NADH + 6-Thioxanthine 5'-monophosphate | cytosol | 1.1.1.205, 1.2.1.14 | gnl_Prokka_MAG1_2_1741874_1740459 | -

Genes: gnl_Prokka_MAG1_2_2034367_2033597, gnl_Prokka_MAG1_2_1741874_1740459

Subsystem: adenosine nucleotides degradation I